One subsystem of 370_genome (pavan-kumar-s/community_modelling), a genome-scale metabolic model of an organism or community that the file does not name: 15 reactions and 2 genes.

1. NAD+ phosphohydrolase, EC 3.6.1.9, 3.6.1.19
   H2O + NAD => 2 H+ + AMP + Nicotinamide ribonucleotide  (cytosol)
   Genes: NODE_1_1019697_1019224 or NODE_2_543409_541964

2. FAD nucleotidohydrolase, EC 3.6.1.9, 3.6.1.19
   H2O + FAD => 2 H+ + AMP + FMN  (cytosol)
   Genes: NODE_1_1019697_1019224 or NODE_2_543409_541964

3. UDP-glucose glucophosphohydrolase, EC 3.6.1.9, 3.6.1.19
   H2O + UDP-glucose => 2 H+ + UMP + Glucose-1-phosphate  (cytosol)
   Genes: NODE_1_1019697_1019224 or NODE_2_543409_541964

4. GTP diphosphohydrolase (diphosphate-forming), EC 3.6.1.9, 3.6.1.19
   H2O + GTP => 2 H+ + PPi + GMP  (cytosol)
   Genes: NODE_1_1019697_1019224 or NODE_2_543409_541964

5. 3'-phosphoadenylyl-sulfate sulfohydrolase, EC 3.6.1.9, 3.6.1.19
   H2O + 3-phosphoadenylylsulfate => 2 H+ + Adenosine 3-5-bisphosphate + Sulfate  (cytosol)
   Genes: NODE_1_1019697_1019224 or NODE_2_543409_541964

6. Uridine triphosphate pyrophosphohydrolase, EC 3.6.1.9, 3.6.1.19
   H2O + UTP => 2 H+ + PPi + UMP  (cytosol)
   Genes: NODE_1_1019697_1019224 or NODE_2_543409_541964

7. Inosine 5'-triphosphate pyrophosphohydrolase, EC 3.6.1.9, 3.6.1.19
   H2O + ITP => 2 H+ + PPi + IMP  (cytosol)
   Genes: NODE_1_1019697_1019224 or NODE_2_543409_541964

8. 2'-Deoxyguanosine 5'-triphosphate diphosphohydrolase, EC 3.6.1.9, 3.6.1.19
   H2O + dGTP => 2 H+ + PPi + dGMP  (cytosol)
   Genes: NODE_1_1019697_1019224 or NODE_2_543409_541964

9. dUTP nucleotidohydrolase, EC 3.6.1.9, 3.6.1.19
   H2O + dUTP => 2 H+ + PPi + dUMP  (cytosol)
   Genes: NODE_1_1019697_1019224 or NODE_2_543409_541964

10. XTP pyrophosphohydrolase, EC 3.6.1.9, 3.6.1.19
   H2O + XTP => 2 H+ + PPi + XMP  (cytosol)
   Genes: NODE_1_1019697_1019224 or NODE_2_543409_541964

11. Deamino-NAD+ nucleotidohydrolase, EC 3.6.1.9, 3.6.1.19
   H2O + Deamido-NAD => 2 H+ + AMP + Nicotinate ribonucleotide  (cytosol)
   Genes: NODE_1_1019697_1019224 or NODE_2_543409_541964

12. Dephospho-CoA nucleotidohydrolase, EC 3.6.1.9, 3.6.1.19
   H2O + Dephospho-CoA => 2 H+ + AMP + Phosphopantetheine  (cytosol)
   Genes: NODE_1_1019697_1019224 or NODE_2_543409_541964

13. 2'-Deoxyinosine-5'-triphosphate pyrophosphohydrolase, EC 3.6.1.9, 3.6.1.19
   H2O + dITP => 2 H+ + PPi + dIMP  (cytosol)
   Genes: NODE_1_1019697_1019224 or NODE_2_543409_541964

14. Dinucleotide nucleotidohydrolase, EC 3.6.1.9, 3.6.1.19
   H2O + Dinucleotide => 2 Mononucleotide  (cytosol)
   Genes: NODE_1_1019697_1019224 or NODE_2_543409_541964

15. inosine triphosphate pyrophosphatase, EC 3.6.1.9, 3.6.1.19
   H2O + 6-Thioinosine-5'-triphosphate => H+ + PPi + 6-Thioinosine 5'-monophosphate  (cytosol)
   Genes: NODE_1_1019697_1019224 or NODE_2_543409_541964

Subsystem: pyrimidine deoxyribonucleotides dephosphorylation